Exchange reaction in Priestia megaterium
Subsystem of Bacillus megaterium genome scale-model (spabinger/memosys), a genome-scale metabolic model of Priestia megaterium. It holds 186 reactions.

Boundary reactions, extracellular, leaves the system: 3-Phospho-D-glycerate; Acetate; N-Acetyl-D-galactosamine(e); N-Acetylmuramate(e); Acetoacetate(e); (R)-Acetoin; Adenine; Adenosine(e); 4-Amino-5-hydroxymethyl-2-methylpyrimidine; 2-Oxoglutarate(e); L-Alanine(e); ala-L-asp-L(e); Ala-Gln(e); ala-L-glu-L(e); L-alanylglycine(e); Ala-His(e); Ala-Leu(e); ala-L-Thr-L(e); Allantoin(e); Arbutin(e); L-Arginine(e); Arsenate; arsenite; L-Asparagine; L-Aspartate(e); (R,R)-2,3-Butanediol; Biotin(e); Butanoic acid(e); butanesulfonate(e); Cd2+|Cadmium; CDP-glycerol; cellobiose; Gly-Cys(e); Choline; Chorismate; Citrate(e); Cob(I)alamin(e); CO2(e); Cob(II)alamin(e); Co2+(e); Cobamide coenzyme; chromate(e); cellotetraose; Copper2(e); L-Cysteine; L-Cysteate(e); Cytidine(e); Cytosine(e); Deoxyadenosine(e); D-Alanine(e); Deoxycytidine(e); Deoxyguanosine(e); D-Galactonate(e); 2-dehydro-D-gluconate; diglucosyl-1,2 diacylglycerol; Deoxyinosine(e); D-Methionine(e); (S)-Dihydroorotate; Deoxyribose(e); D-Serine(e); Thymidine(e); Deoxyuridine(e); D-erythrose; Ethanolamine; Ethanol; ethanesulfonate(e); Fe3+(e); Ferrichrome(e); FMN; Folate; Formate(e); D-Fructose(e); Fumarate(e); D-Galactosamine(e); 4-Aminobutanoate; D-Galactose(e); D-Galacturonate(e); gentiobiose; Glycerol(e); sn-Glycerol 3-phosphate(e); D-Glucosamine(e); D-Gluconic acid; D-glucaric acid; D-Glucuronate; L-Glutamine(e); L-Glutamate(e); Glycine(e); gly-asn-L(e); gly-asp-L(e); Glycine betaine; Gly-Gln(e); gly-glu-L(e); Gly-Leu(e); Gly-Met(e); Gly-Phe(e); gly-pro-L(e); Gly-Tyr(e); Guanine; Guanosine; 3-hydroxybenzoate; (R)-3-Hydroxybutanoate(e); Heme(e); hexanesulfonate(e); Mercury (+2); L-Histidine; Nitrite(e); Nitrate(e); 2-Hydroxyethanesulfonate(e); Hypoxanthine(e); L-Isoleucine(e); Inosine(e); L-Lactate(e); Lactose(e); L-Arabinose(e); L-Leucine(e); L-Lysine(e); (S)-Malate(e); Malonate(e); D-Mannose(e); meso-2,6-Diaminoheptanedioate; Melibiose(e); L-Methionine(e); met-L-ala-L(e); Methanesulfonic acid(e); Maltose(e); Mannitol(e); myo-Inositol; nitrogen; N-Acetyl-D-glucosamine(e); Nicotinate; Oxaloacetate; Orotidine 5'-phosphate; L-Ornithine(e); Orotate; 1,2-diacyl-sn-glycerol 3-phosphate; Phosphatidylglycerol; L-Phenylalanine; Pantothenate(e); Diphosphate(e); L-Proline(e); Putrescine(e); Pyruvate; Raffinose; Glutathione(e); D-Ribose(e); Riboflavin(e); Salicin(e); L-Serine(e); L-sorbose(e); Spermidine(e).
Boundary reactions, extracellular, leaves the system: Sucrose(e); Succinate(e); Sulfoacetate(e); Taurine(e); Thiosulfate(e); Thiamine(e); L-Threonine; Thymine; alpha,alpha-Trehalose(e); L-Tryptophan(e); L-Tyrosine; UDP-glucose; UDP-N-acetyl-D-glucosamine; UDP-N-acetylmuramoyl-L-alanyl-D-glutamyl-meso-2,6-diaminopimeloyl-D-alanyl-D-alanine; Uracil(e); Urea(e); Uridine(e); L-Valine(e); Vitamin B12(e); Xanthine(e); D-Xylose(e); Zinc(e).
Boundary reactions, extracellular, both ways: Calcium(e); Chloride(e); Fe2+(e); D-Glucose(e); H+(e); H2O(e); Potassium(e); Magnesium(e); manganese; Sodium(e); Ammonia; O2(e); Orthophosphate(e); Sulfate(e).